halo_metacycmodel_100 (Halo-GEM): methylerythritol phosphate pathway I
Organism: an organism that the file does not name
8 reactions and 7 genes.

- D-glyceraldehyde 3-phosphate + H+ + pyruvate -> CO2 + 1-deoxy-D-xylulose 5-phosphate in the system. 1-deoxy-D-xylulose-5-phosphate synthase;1-deoxy-D-xylulose 5-phosphate synthase;1-deoxyxylulose-5-phosphate synthase (EC 2.2.1.7), encoded by TD01GL003632.
- 2-C-methyl-D-erythritol 4-phosphate + NADP+ <-> 1-deoxy-D-xylulose 5-phosphate + NADPH + H+ in the system. 1-deoxy-D-xylulose 5-phosphate reductoisomerase;1-deoxy-D-ribulose 5-phosphate reductoisomerase (EC 1.1.1.267), encoded by TD01GL000529.
- 2-C-methyl-D-erythritol 4-phosphate + CTP + H+ -> 4-(cytidine 5'-diphospho)-2-C-methyl-D-erythritol + diphosphate in the system. 2-C-methyl-D-erythritol 4-phosphate cytidylyltransferase;4-diphosphocytidyl-2C-methyl-D-erythritol synthase (EC 2.7.7.60), encoded by TD01GL002930.
- 4-(cytidine 5'-diphospho)-2-C-methyl-D-erythritol + ATP -> 2-phospho-4-(cytidine 5'-diphospho)-2-C-methyl-D-erythritol + ADP + H+ in the system. 4-(cytidine 5'-diphospho)-2-C-methyl-D-erythritol kinase;4-diphosphocytidyl-2-C-methyl-D-erythritol kinase (EC 2.7.1.148), encoded by TD01GL001185.
- 2-phospho-4-(cytidine 5'-diphospho)-2-C-methyl-D-erythritol -> 2-C-methyl-D-erythritol-2,4-cyclodiphosphate + CMP in the system. 2-C-methyl-D-erythritol 2,4-cyclodiphosphate synthase;2C-methyl-D-erythritol 2,4-cyclodiphosphate synthase (EC 4.6.1.12), encoded by TD01GL002929.
- 2-C-methyl-D-erythritol-2,4-cyclodiphosphate + Reduced-flavodoxins -> (E)-4-hydroxy-3-methylbut-2-en-1-yl diphosphate + Oxidized-flavodoxins + H+ + H2O in the system. 1-hydroxy-2-methyl-2-(E)-butenyl 4-diphosphate synthase (EC 1.17.7.3), encoded by TD01GL000657.
- (E)-4-hydroxy-3-methylbut-2-en-1-yl diphosphate + 2 H+ + 2 Reduced-ferredoxins -> isopentenyl diphosphate + 2 Oxidized-ferredoxins + H2O in the system. isopentenyl-diphosphate:NAD(P)+ oxidoreductase (EC 1.17.7.4), encoded by TD01GL003246.
- (E)-4-hydroxy-3-methylbut-2-en-1-yl diphosphate + 2 H+ + 2 Reduced-ferredoxins -> dimethylallyl diphosphate + 2 Oxidized-ferredoxins + H2O in the system. dimethylallyl-diphosphate:NAD(P)+ oxidoreductase (EC 1.17.7.4), encoded by TD01GL003246.

Genes: TD01GL003246, TD01GL000657, TD01GL002929, TD01GL003632, TD01GL000529, TD01GL002930, TD01GL001185